Selenocompound metabolism - Synechococcus sp. PCC 6312
KEGG pathway syne00450
Organism: Synechococcus sp. PCC 6312 (Prokaryotes > Bacteria > Cyanobacteriota > Synechococcus)
Genes are placed on KEGG's reference pathway by orthology. The organism may not use every step.
Class: Metabolism > Metabolism of other amino acids

Reactions:
L-Selenocysteine => L-Alanine + Hydrogen selenide. L-Selenocysteine + Reduced acceptor <=> Hydrogen selenide + L-Alanine + Acceptor (R03599, EC 4.4.1.16). Catalysed by cysteine desulfurase / selenocysteine lyase: Syn6312_3385, Syn6312_2638.
Selenate => Adenylyl selenate. ATP + Selenate <=> Diphosphate + Adenylyl selenate (R04929, EC 2.7.7.4). Catalysed by sulfate adenylyltransferase: Syn6312_0801.
Selenohomocysteine => L-Selenomethionine. Selenohomocysteine + 5-Methyltetrahydropteroyltri-L-glutamate <=> L-Selenomethionine + Tetrahydropteroyltri-L-glutamate (R09365, EC 2.1.1.13). Catalysed by 5-methyltetrahydrofolate--homocysteine methyltransferase: Syn6312_2454.
L-Selenomethionine => Selenomethionyl-tRNA(Met). ATP + L-Selenomethionine + tRNA(Met) <=> AMP + Diphosphate + Selenomethionyl-tRNA(Met) (R04773, EC 6.1.1.10). Catalysed by methionyl-tRNA synthetase: Syn6312_0269.
Selenite => Hydrogen selenide. Hydrogen selenide + 3 NADP+ + 3 H2O <=> Selenite + 3 NADPH + 5 H+ (R03596, EC 1.8.1.9). Catalysed by thioredoxin reductase (NADPH): Syn6312_3722.
Methylselenic acid => Methaneselenol. 2 NADPH + 2 H+ + Methylselenic acid <=> 2 NADP+ + 2 H2O + Methaneselenol (R09372, EC 1.8.1.9). Catalysed by thioredoxin reductase (NADPH): Syn6312_3722.
